Valine, leucine and isoleucine biosynthesis in Lentilactobacillus parabuchneri DSM 5707 = NBRC 107865
Subsystem of Lactobacillus parabuchneri DSM 5707 = NBRC 107865 (Tjmoutinho/Lactobacillus), a genome-scale metabolic model of Lentilactobacillus parabuchneri DSM 5707 = NBRC 107865. It holds 6 reactions and 4 genes.
The model file names no subsystems; reactions are grouped by the subsystem or pathway that their identifiers have in BiGG, VMH, KEGG or MetaCyc, so a group may be only a fragment of its pathway.

1. acetyl-CoA:3-methyl-2-oxobutanoate C-acetyltransferase (thioester-hydrolysing, carboxymethyl-forming), EC 2.3.3.13, 4.1.3.12
   H2O + Acetyl-CoA + 3-Methyl-2-oxobutanoate -> CoA + H+ + 2-Isopropylmalate  (cytosol)
   Genes: 1423784_._5_._peg_._544

2. 2-Isopropylmalate hydro-lyase, EC 4.2.1.33
   2-Isopropylmalate <-> H2O + 2-Isopropylmaleate  (cytosol)
   Genes: 1423784_._5_._peg_._547 or 1423784_._5_._peg_._546 or (1423784_._5_._peg_._546 and 1423784_._5_._peg_._547)

3. 3-Isopropylmalate hydro-lyase, EC 4.2.1.33
   3-Isopropylmalate <-> H2O + 2-Isopropylmaleate  (cytosol)
   Genes: 1423784_._5_._peg_._547 or 1423784_._5_._peg_._546 or (1423784_._5_._peg_._546 and 1423784_._5_._peg_._547)

4. 3-Isopropylmalate:NAD+ oxidoreductase, EC 1.1.1.85
   NAD + 3-Isopropylmalate <-> NADH + H+ + 2-isopropyl-3-oxosuccinate  (cytosol)
   Genes: 1423784_._5_._peg_._545 or 1423784_._5_._peg_._545

5. 2-Oxo-4-methyl-3-carboxypentanoate decarboxylation
   H+ + 2-isopropyl-3-oxosuccinate -> CO2 + 4MOP  (cytosol)
   Genes: 1423784_._5_._peg_._545

6. (2R,3S)-3-methylmalate:NAD+ oxidoreductase, EC 1.1.1.85
   NADH + CO2 + 2-Oxobutyrate <-> NAD + D-erythro-3-Methylmalate  (cytosol)
   Genes: 1423784_._5_._peg_._545